De Novo Triacylglycerol Biosynthesis TG(24:1(15Z)/22:1(13Z)/22:5(7Z,10Z,13Z,16Z,19Z)) (SMP0023957, PW024832)

Organism: Homo sapiens
Category: Metabolic

Reactions:
1. NADH + Dihydroxyacetone phosphate + Hydrogen Ion => NAD + Glycerol 3-phosphate; catalyst: Glycerol-3-phosphate dehydrogenase [NAD(+)], cytoplasmic (GPD1)
2. Nervonoyl-CoA + Glycerol 3-phosphate => Coenzyme A + LPA(24:1(15Z)/0:0); catalyst: Glycerol-3-phosphate acyltransferase 1, mitochondrial (GPAM)
3. LPA(24:1(15Z)/0:0) + Erucoyl-CoA => Coenzyme A + PA(24:1(15Z)/22:1(13Z)); catalyst: 1-acyl-sn-glycerol-3-phosphate acyltransferase alpha (AGPAT1)
4. Water + PA(24:1(15Z)/22:1(13Z)) => DG(24:1(15Z)/22:1(13Z)/0:0) + Phosphate; catalyst: Phosphatidate phosphatase LPIN1 (LPIN1)
5. Clupanodonoyl-CoA + DG(24:1(15Z)/22:1(13Z)/0:0) => Coenzyme A + TG(24:1(15Z)/22:1(13Z)/22:5(7Z,10Z,13Z,16Z,19Z)); catalyst: Diacylglycerol O-acyltransferase 1 (DGAT1)

Linked pathways:
Glycolysis via Dihydroxyacetone phosphate

Proteins:
Glycerol-3-phosphate acyltransferase 1, mitochondrial (GPAM, Q9HCL2); Glycerol-3-phosphate dehydrogenase [NAD(+)], cytoplasmic (GPD1, P21695); 1-acyl-sn-glycerol-3-phosphate acyltransferase alpha (AGPAT1, Q99943); Diacylglycerol O-acyltransferase 1 (DGAT1, O75907); Phosphatidate phosphatase LPIN1 (LPIN1, Q14693)

Metabolites:
Clupanodonoyl-CoA; Coenzyme A; DG(24:1(15Z)/22:1(13Z)/0:0); Dihydroxyacetone phosphate; Erucoyl-CoA; Glycerol 3-phosphate; Hydrogen Ion; LPA(24:1(15Z)/0:0); NAD; NADH; Nervonoyl-CoA; PA(24:1(15Z)/22:1(13Z)); Phosphate; TG(24:1(15Z)/22:1(13Z)/22:5(7Z,10Z,13Z,16Z,19Z)); Water

Description:
A triglyceride (TG, triacylglycerol, TAG, or triacylglyceride) is an ester derived from glycerol and three fatty acids. Triglycerides are the main constituents of body fat in humans and other animals, as well as vegetable fat. They are also present in the blood to enable the bidirectional transference of adipose fat and blood glucose from the liver, and are a major component of human skin oils. (Wikipedia) De novo biosynthesis of triglycerides is also known as the phosphatidic acid pathway, and it is mainly associated with the liver and adipose tissue. All membrane-localized enzymes are coloured dark green in the image. First, dihydroxyacetone phosphate (or glycerone phosphate) from glycolysis is used by the cytosolic enzyme glycerol-3-phosphate dehydrogenase [NAD(+)] to synthesize sn-glycerol 3-phosphate. Second, the mitochondrial outer membrane enzyme glycerol-3-phosphate acyltransferase esterifies an acyl-group to the sn-1 position of sn-glycerol 3-phosphate to form 1-acyl-sn-glycerol 3-phosphate (lysophosphatidic acid or LPA). The next three steps are localized to the endoplasmic reticulum membrane. The enzyme 1-acyl-sn-glycerol-3-phosphate acyltransferase converts LPA into phosphatidic acid (1,2-diacyl-sn-glycerol 3-phosphate) by esterifying an acyl-group to the sn-2 position of the glycerol backbone. Next, magnesium-dependent phosphatidate phosphatase catalyzes the conversion of phosphatidic acid into diacylglycerol. Last, the enzyme diacylglycerol O-acyltransferase synthesizes triacylglycerol from diacylglycerol and a fatty acyl-CoA.

References:
PMID 18238778, PMID 21873652, PMID 16214399, PMID 8944226, PMID 24549054, PMID 7772607, PMID 14702039, PMID 17974005